filtered-Reactions.tbl (DriesClose/Validation-PaRMMoSaHN): TCA cycle VIII (Chlamydia)
Organism: an organism or community that the file does not name
7 reactions and 3 genes.

1. L-Aspartate:2-oxoglutarate aminotransferase, EC 2.6.1.1
   2-Oxoglutarate + L-Aspartate <=> L-Glutamate + Oxaloacetate  (cytosol)
   Genes: KDHFCO_00365 or KDHFCO_00920 or KDHFCO_10455

2. L-Phenylalanine:2-oxoglutarate aminotransferase, EC 2.6.1.1, 2.6.1.57, 2.6.1.27
   2-Oxoglutarate + L-Phenylalanine <=> L-Glutamate + Phenylpyruvate  (cytosol)
   Genes: KDHFCO_00365 or KDHFCO_00920 or KDHFCO_10455

3. L-Tyrosine:2-oxoglutarate aminotransferase, EC 2.6.1.1
   2-Oxoglutarate + L-Tyrosine <=> L-Glutamate + p-hydroxyphenylpyruvate  (cytosol)
   Genes: KDHFCO_00365 or KDHFCO_00920 or KDHFCO_10455

4. L-Cysteine:2-oxoglutarate aminotransferase, EC 2.6.1.1
   2-Oxoglutarate + L-Cysteine <=> L-Glutamate + Mercaptopyruvate  (cytosol)
   Genes: KDHFCO_00365 or KDHFCO_00920 or KDHFCO_10455

5. L-Cysteate:2-oxoglutarate aminotransferase, EC 2.6.1.1
   2-Oxoglutarate + L-Cysteate <=> L-Glutamate + 3-Sulfopyruvate  (cytosol)
   Genes: KDHFCO_00365 or KDHFCO_00920 or KDHFCO_10455

6. 3-Sulfino-L-alanine:2-oxoglutarate aminotransferase, EC 2.6.1.1
   2-Oxoglutarate + 3-Sulfinoalanine <=> L-Glutamate + 3-Sulfinopyruvate  (cytosol)
   Genes: KDHFCO_00365 or KDHFCO_00920 or KDHFCO_10455

7. L-erythro-4-Hydroxyglutamate:2-oxoglutarate aminotransferase, EC 2.6.1.1
   2-Oxoglutarate + (2S,4R)-2-amino-4-hydroxypentanedioate <=> L-Glutamate + (2R)-2-hydroxy-4-oxopentanedioate  (cytosol)
   Genes: KDHFCO_00365 or KDHFCO_00920 or KDHFCO_10455

Genes: KDHFCO_00365, KDHFCO_00920, KDHFCO_10455